Metabolic pathways - Daphnia magna (water flea) (part 5 of 10)
KEGG pathway dmk01100
Organism: Daphnia magna (water flea) (Eukaryotes > Animals > other Arthropods > Crustaceans)
The steps and any description are KEGG's general ones. This genome's genes are matched to them by orthology.

[GDP-D-Rha4N biosynthesis, Fru-6P => GDP-D-Rha4N (module M01006, partly present)]
(1) D-Fructose 6-phosphate <=> D-Mannose 6-phosphate. D-Mannose 6-phosphate <=> D-Fructose 6-phosphate (R00772, EC 5.3.1.8). Catalysed by mannose-6-phosphate isomerase: Mpi (116919493).
(2) D-Mannose 6-phosphate <=> D-Mannose 1-phosphate. Reaction R01818. No gene is listed for this step.
(3) D-Mannose 1-phosphate <=> GDP-mannose. GTP + D-Mannose 1-phosphate <=> Diphosphate + GDP-mannose (R00885, EC 2.7.7.13). Catalysed by mannose-1-phosphate guanylyltransferase: Gmppa (116917510), Gmppb (116918984).
(4) GDP-mannose <=> GDP-4-dehydro-6-deoxy-D-mannose. Reaction R00888 (Gmd), as in step 1 of module M01016.
(5) GDP-4-dehydro-6-deoxy-D-mannose <=> GDP-4-amino-4,6-dideoxy-alpha-D-mannose. Reaction R10460. No gene is listed for this step.

[Melatonin biosynthesis, animals, tryptophan => serotonin => melatonin (module M00037, partly present)]
(1) L-Tryptophan <=> 5-Hydroxy-L-tryptophan. Tetrahydrobiopterin + L-Tryptophan + Oxygen <=> 5-Hydroxy-L-tryptophan + Dihydrobiopterin + H2O (R01814, EC 1.14.16.4). Catalysed by tryptophan 5-monooxygenase: Trhn (116922854).
(2) 5-Hydroxy-L-tryptophan <=> Serotonin. 5-Hydroxy-L-tryptophan <=> Serotonin + CO2 (R02701, EC 4.1.1.28). Catalysed by aromatic-L-amino-acid/L-tryptophan decarboxylase: 116919686, 116934216.
(3) Serotonin <=> N-Acetylserotonin. Reaction R02911. No gene is listed for this step.
(4) N-Acetylserotonin <=> Melatonin. Reaction R03130. No gene is listed for this step.

[Sulfoglycolipids biosynthesis, ceramide/1-alkyl-2-acylglycerol => sulfatide/seminolipid (module M00067, partly present)]
(1) N-Acylsphingosine <=> Galactosylceramide. Reaction R01500. No gene is listed for this step.
(2) Galactosylceramide <=> Sulfatide. 3'-Phosphoadenylyl sulfate + Galactosylceramide <=> Adenosine 3',5'-bisphosphate + Sulfatide (R04017, EC 2.8.2.11). Catalysed by galactosylceramide sulfotransferase: 116916717, 116918902, 116920546, 116935604, 123471495.
(3) New starting compound: 1-Alkyl-2-acylglycerol <=> Galactosyl-1-alkyl-2-acylglycerol. Reaction R10804. No gene is listed for this step.
(4) Galactosyl-1-alkyl-2-acylglycerol <=> Seminolipid. 3'-Phosphoadenylyl sulfate + Galactosyl-1-alkyl-2-acylglycerol <=> Adenosine 3',5'-bisphosphate + Seminolipid (R10805, EC 2.8.2.11). Catalysed by galactosylceramide sulfotransferase: 116916717, 116918902, 116920546, 116935604, 123471495.

[Phosphatidylethanolamine (PE) biosynthesis, PA => PS => PE (module M00093, partly present)]
(1) Phosphatidate <=> CDP-diacylglycerol. CTP + Phosphatidate <=> Diphosphate + CDP-diacylglycerol (R01799, EC 2.7.7.41). Catalysed by phosphatidate cytidylyltransferase: Cds (116935316).
(2) CDP-diacylglycerol <=> Phosphatidylserine. Reaction R01800. No gene is listed for this step.
(3) Phosphatidylserine <=> Phosphatidylethanolamine. Phosphatidylserine <=> Phosphatidylethanolamine + CO2 (R02055, EC 4.1.1.65). Catalysed by phosphatidylserine decarboxylase: 116929848, 123475443.

[Further reactions]
- But-2-enoyl-[acyl-carrier protein] <=> Butyryl-[acp]. Butyryl-[acp] + NADP+ <=> But-2-enoyl-[acyl-carrier protein] + NADPH + H+ (R04430, EC 1.3.1.-). Catalysed by mitochondrial enoyl-[acyl-carrier protein] reductase / trans-2-enoyl-CoA reductase: 116927312.
- Butyryl-[acp] + Malonyl-[acyl-carrier protein] <=> 3-Oxohexanoyl-[acp]. Butyryl-[acp] + Malonyl-[acyl-carrier protein] <=> 3-Oxohexanoyl-[acp] + CO2 + Acyl-carrier protein (R04952, EC 2.3.1.179). Catalysed by 3-oxoacyl-[acyl-carrier-protein] synthase II: 116926979, 123474681.
- trans-Hex-2-enoyl-[acp] <=> Hexanoyl-[acp]. Hexanoyl-[acp] + NADP+ <=> trans-Hex-2-enoyl-[acp] + NADPH + H+ (R04956, EC 1.3.1.-). Catalysed by mitochondrial enoyl-[acyl-carrier protein] reductase / trans-2-enoyl-CoA reductase: 116927312.
- Hexanoyl-[acp] + Malonyl-[acyl-carrier protein] <=> 3-Oxooctanoyl-[acp]. Hexanoyl-[acp] + Malonyl-[acyl-carrier protein] <=> 3-Oxooctanoyl-[acp] + CO2 + Acyl-carrier protein (R04957, EC 2.3.1.179). Catalysed by 3-oxoacyl-[acyl-carrier-protein] synthase II: 116926979, 123474681.
- trans-Oct-2-enoyl-[acp] <=> Octanoyl-[acp]. Octanoyl-[acp] + NADP+ <=> trans-Oct-2-enoyl-[acp] + NADPH + H+ (R04959, EC 1.3.1.-). Catalysed by mitochondrial enoyl-[acyl-carrier protein] reductase / trans-2-enoyl-CoA reductase: 116927312.
- Octanoyl-[acp] + Malonyl-[acyl-carrier protein] <=> 3-Oxodecanoyl-[acp]. Octanoyl-[acp] + Malonyl-[acyl-carrier protein] <=> 3-Oxodecanoyl-[acp] + CO2 + Acyl-carrier protein (R04960, EC 2.3.1.179). Catalysed by 3-oxoacyl-[acyl-carrier-protein] synthase II: 116926979, 123474681.
- trans-Dec-2-enoyl-[acp] <=> Decanoyl-[acp]. Decanoyl-[acp] + NADP+ <=> trans-Dec-2-enoyl-[acp] + NADPH + H+ (R04962, EC 1.3.1.-). Catalysed by mitochondrial enoyl-[acyl-carrier protein] reductase / trans-2-enoyl-CoA reductase: 116927312.
- Decanoyl-[acp] + Malonyl-[acyl-carrier protein] <=> 3-Oxododecanoyl-[acp]. Decanoyl-[acp] + Malonyl-[acyl-carrier protein] <=> 3-Oxododecanoyl-[acp] + CO2 + Acyl-carrier protein (R04963, EC 2.3.1.179). Catalysed by 3-oxoacyl-[acyl-carrier-protein] synthase II: 116926979, 123474681.
- trans-Dodec-2-enoyl-[acp] <=> Dodecanoyl-[acyl-carrier protein]. Dodecanoyl-[acyl-carrier protein] + NADP+ <=> trans-Dodec-2-enoyl-[acp] + NADPH + H+ (R04725, EC 1.3.1.-). Catalysed by mitochondrial enoyl-[acyl-carrier protein] reductase / trans-2-enoyl-CoA reductase: 116927312.
- Dodecanoyl-[acyl-carrier protein] + Malonyl-[acyl-carrier protein] <=> 3-Oxotetradecanoyl-[acp]. Dodecanoyl-[acyl-carrier protein] + Malonyl-[acyl-carrier protein] <=> 3-Oxotetradecanoyl-[acp] + CO2 + Acyl-carrier protein (R04726, EC 2.3.1.179). Catalysed by 3-oxoacyl-[acyl-carrier-protein] synthase II: 116926979, 123474681.
- trans-Tetradec-2-enoyl-[acp] <=> Tetradecanoyl-[acp]. Tetradecanoyl-[acp] + NADP+ <=> trans-Tetradec-2-enoyl-[acp] + NADPH + H+ (R04967, EC 1.3.1.-). Catalysed by mitochondrial enoyl-[acyl-carrier protein] reductase / trans-2-enoyl-CoA reductase: 116927312.
- Tetradecanoyl-[acp] + Malonyl-[acyl-carrier protein] <=> 3-Oxohexadecanoyl-[acp]. Tetradecanoyl-[acp] + Malonyl-[acyl-carrier protein] <=> 3-Oxohexadecanoyl-[acp] + CO2 + Acyl-carrier protein (R04968, EC 2.3.1.179). Catalysed by 3-oxoacyl-[acyl-carrier-protein] synthase II: 116926979, 123474681.
- trans-Hexadec-2-enoyl-[acp] <=> Hexadecanoyl-[acp]. Hexadecanoyl-[acp] + NADP+ <=> trans-Hexadec-2-enoyl-[acp] + NADPH + H+ (R04970, EC 1.3.1.-). Catalysed by mitochondrial enoyl-[acyl-carrier protein] reductase / trans-2-enoyl-CoA reductase: 116927312.
- (25R)-3alpha,7alpha,12alpha-Trihydroxy-5beta-cholestan-26-oyl-CoA <=> (25S)-3alpha,7alpha,12alpha-Trihydroxy-5beta-cholestan-26-oyl-CoA (R08734, EC 5.1.99.4). Catalysed by alpha-methylacyl-CoA racemase: Amacr (116932063).
- (25R)-3alpha,7alpha-Dihydroxy-5beta-cholestanoyl-CoA <=> (25S)-3alpha,7alpha-Dihydroxy-5beta-cholestanoyl-CoA (R08739, EC 5.1.99.4). Catalysed by alpha-methylacyl-CoA racemase: Amacr.
- Delta7-Avenasterol <=> 5-Dehydroavenasterol. Delta7-Avenasterol + 2 Ferrocytochrome b5 + Oxygen + 2 H+ <=> 5-Dehydroavenasterol + 2 Ferricytochrome b5 + 2 H2O (R07486, EC 1.14.19.20). Catalysed by Delta7-sterol 5-desaturase: 116920244, 116931897.
- 5-Dehydroavenasterol <=> Isofucosterol (R07487, EC 1.3.1.21). Catalysed by 7-dehydrocholesterol reductase: 116931880.
- Isofucosterol <=> beta-Sitosterol. Isofucosterol + NADPH + H+ <=> beta-Sitosterol + NADP+ (R07488, EC 1.3.1.-). Catalysed by Delta24-sterol reductase: 116922850, 116931952.
- Episterol <=> 5-Dehydroepisterol. Episterol + 2 Ferrocytochrome b5 + Oxygen + 2 H+ <=> 5-Dehydroepisterol + 2 Ferricytochrome b5 + 2 H2O (R07491, EC 1.14.19.20). Catalysed by Delta7-sterol 5-desaturase: 116920244, 116931897.
- 5-Dehydroepisterol <=> 24-Methylenecholesterol (R07492, EC 1.3.1.21). Catalysed by 7-dehydrocholesterol reductase: 116931880.
- 24-Methylenecholesterol <=> Campesterol. 24-Methylenecholesterol + NADPH + H+ <=> Campesterol + NADP+ (R07493, EC 1.3.1.-). Catalysed by Delta24-sterol reductase: 116922850, 116931952.
- (3S)-Citramalyl-CoA <=> Acetyl-CoA + Pyruvate (R00237, EC 4.1.3.25). Catalysed by (S)-citramalyl-CoA lyase: 116916423.
- 4,4-Dimethyl-5alpha-cholesta-8,14,24-trien-3beta-ol <=> 14-Demethyllanosterol. 14-Demethyllanosterol + NADP+ <=> 4,4-Dimethyl-5alpha-cholesta-8,14,24-trien-3beta-ol + NADPH + H+ (R05639, EC 1.3.1.70). Catalysed by Delta14-sterol reductase (lamin-B receptor): 116928574.
- Zymosterol <=> 5alpha-Cholest-8-en-3beta-ol. Zymosterol + NADPH + H+ <=> 5alpha-Cholest-8-en-3beta-ol + NADP+ (R07498, EC 1.3.1.72). Catalysed by Delta24-sterol reductase: 116922850, 116931952.
- Lathosterol <=> 7-Dehydrocholesterol. Lathosterol + 2 Ferrocytochrome b5 + Oxygen + 2 H+ <=> 7-Dehydrocholesterol + 2 Ferricytochrome b5 + 2 H2O (R07215, EC 1.14.19.20). Catalysed by Delta7-sterol 5-desaturase: 116920244, 116931897.
- 7-Dehydrocholesterol <=> Cholesterol. Cholesterol + NAD+ <=> 7-Dehydrocholesterol + NADH + H+ (R01451, EC 1.3.1.21). Catalysed by 7-dehydrocholesterol reductase: 116931880.
- 7-Dehydrocholesterol <=> Cholesterol. Cholesterol + NADP+ <=> 7-Dehydrocholesterol + NADPH + H+ (R01456, EC 1.3.1.21). Catalysed by 7-dehydrocholesterol reductase: 116931880.
- (9S,13S,15Z)-12-Oxo-10,11-dihydrophyto-15-enoate <=> OPC8-CoA. ATP + (9S,13S,15Z)-12-Oxo-10,11-dihydrophyto-15-enoate + CoA <=> AMP + Diphosphate + OPC8-CoA (R07887, EC 6.2.1.-). Catalysed by OPC-8:0 CoA ligase 1: 116928094, 116936661.
- 4-Coumarate <=> p-Coumaroyl-CoA. ATP + 4-Coumarate + CoA <=> AMP + Diphosphate + p-Coumaroyl-CoA (R01616, EC 6.2.1.12). Catalysed by 4-coumarate--CoA ligase: 116929152, 116929155, 116929698, 116929701, 116929702, 116929703, 116930147, 123466554.
- Pyruvate <=> Oxaloacetate. ATP + Pyruvate + HCO3- <=> ADP + Orthophosphate + Oxaloacetate (R00344, EC 6.4.1.1). Catalysed by pyruvate carboxylase: PCB (116929191).
- Citrate <=> Acetyl-CoA. ATP + Citrate + CoA <=> ADP + Orthophosphate + Acetyl-CoA + Oxaloacetate (R00352, EC 2.3.3.8). Catalysed by ATP citrate (pro-S)-lyase: ATPCL (116918736).
- (2S)-Ethylmalonyl-CoA <=> (2R)-Ethylmalonyl-CoA (R09979, EC 5.1.99.1). Catalysed by methylmalonyl-CoA/ethylmalonyl-CoA epimerase: 116916374.
- 2-Oxoglutarate <=> L-Glutamate. L-Glutamate + NADP+ + H2O <=> 2-Oxoglutarate + Ammonia + NADPH + H+ (R00248, EC 1.4.1.3). Catalysed by glutamate dehydrogenase (NAD(P)+): Gdh (116930965).
- D-Erythrose 4-phosphate + Glycerone phosphate <=> Sedoheptulose 1,7-bisphosphate. Sedoheptulose 1,7-bisphosphate <=> Glycerone phosphate + D-Erythrose 4-phosphate (R01829, EC 4.1.2.13). Catalysed by fructose-bisphosphate aldolase, class I: Ald1.
- 1-(5'-Phosphoribosyl)-5-amino-4-(N-succinocarboxamide)-imidazole <=> 1-(5'-Phosphoribosyl)-5-amino-4-imidazolecarboxamide. 1-(5'-Phosphoribosyl)-5-amino-4-(N-succinocarboxamide)-imidazole <=> Fumarate + 1-(5'-Phosphoribosyl)-5-amino-4-imidazolecarboxamide (R04559, EC 4.3.2.2). Catalysed by adenylosuccinate lyase: Adsl.
- 3-Methyl-2-oxobutanoic acid <=> L-Valine. L-Valine + 2-Oxoglutarate <=> 3-Methyl-2-oxobutanoic acid + L-Glutamate (R01214, EC 2.6.1.42). Catalysed by branched-chain amino acid aminotransferase: 116935120, 123476796.
- (S)-3-Methyl-2-oxopentanoic acid <=> L-Isoleucine. L-Isoleucine + 2-Oxoglutarate <=> (S)-3-Methyl-2-oxopentanoic acid + L-Glutamate (R02199, EC 2.6.1.42). Catalysed by branched-chain amino acid aminotransferase: 116935120, 123476796.
- Dolichyl phosphate D-mannose + [Protein]-L-serine <=> (Man)1 (Ser/Thr)1. Dolichyl phosphate D-mannose + [Protein]-L-serine <=> Dolichyl phosphate + G13027 (R07620, EC 2.4.1.109). Catalysed by dolichyl-phosphate-mannose-protein mannosyltransferase: rt (116931889), 116932759, 116934062, 116934070.
- (GalNAc)1 (GlcNAc)1 (Man)1 (Rib-ol)2 (P)3 (Ser/Thr)1 <=> (GalNAc)1 (GlcNAc)1 (Man)1 (Rib-ol)2 (Xyl)1 (P)3 (Ser/Thr)1. UDP-D-xylose + G13094 <=> UDP + G13095 (R12244, EC 2.4.2.61). Catalysed by alpha-dystroglycan beta1,4-xylosyltransferase: 116925727.
- (GalNAc)1 (GlcNAc)1 (Man)1 (Rib-ol)2 (Xyl)1 (P)3 (Ser/Thr)1 <=> (GalNAc)1 (GlcA)1 (GlcNAc)1 (Man)1 (Rib-ol)2 (Xyl)1 (P)3 (Ser/Thr)1. G13095 + UDP-D-glucuronate <=> G13096 + UDP (R12296, EC 2.4.1.-). Catalysed by beta-1,4-glucuronyltransferase 1: 116921760.
- (GalNAc)1 (GlcA)1 (GlcNAc)1 (Man)1 (Rib-ol)2 (Xyl)1 (P)3 (Ser/Thr)1 <=> (GalNAc)1 (GlcA)1 (GlcNAc)1 (Man)1 (Rib-ol)2 (Xyl)2 (P)3 (Ser/Thr)1. G13096 + UDP-D-xylose <=> G13097 + UDP (R12297, EC 2.4.2.-). Catalysed by glycosyltransferase-like protein LARGE: 116919986.
- (GalNAc)1 (GlcA)1 (GlcNAc)1 (Man)1 (Rib-ol)2 (Xyl)2 (P)3 (Ser/Thr)1 <=> (GalNAc)1 (GlcA)2 (GlcNAc)1 (Man)1 (Rib-ol)2 (Xyl)2 (P)3 (Ser/Thr)1. G13097 + UDP-D-glucuronate <=> G13098 + UDP (R12298, EC 2.4.1.-). Catalysed by glycosyltransferase-like protein LARGE: 116919986.
- D-Glycerate <=> 2-Phospho-D-glycerate. D-Glycerate + ATP <=> 2-Phospho-D-glycerate + ADP (R08572, EC 2.7.1.165). Catalysed by glycerate 2-kinase: 116925053.
- Malonyl-[acp] methyl ester <=> 3-Ketoglutaryl-[acp] methyl ester. Malonyl-[acp] methyl ester + Malonyl-[acyl-carrier protein] <=> 3-Ketoglutaryl-[acp] methyl ester + CO2 + Acyl-carrier protein (R10115, EC 2.3.1.179). Catalysed by 3-oxoacyl-[acyl-carrier-protein] synthase II: 116926979, 123474681.
- Glutaryl-[acp] methyl ester <=> 3-Ketopimeloyl-[acp] methyl ester. Glutaryl-[acp] methyl ester + Malonyl-[acyl-carrier protein] <=> 3-Ketopimeloyl-[acp] methyl ester + CO2 + Acyl-carrier protein (R10119, EC 2.3.1.179). Catalysed by 3-oxoacyl-[acyl-carrier-protein] synthase II: 116926979, 123474681.
- Riboflavin <=> FMN. ATP + Riboflavin <=> ADP + FMN (R00549, EC 2.7.1.26). Catalysed by riboflavin kinase: Rfk (116934448), 123468688.
- FMN <=> FAD. ATP + FMN <=> Diphosphate + FAD (R00161, EC 2.7.7.2). Catalysed by FAD synthetase: 116929297.
- meso-2,6-Diaminoheptanedioate <=> L-Lysine. meso-2,6-Diaminoheptanedioate <=> L-Lysine + CO2 (R00451, EC 4.1.1.20). Catalysed by diaminopimelate decarboxylase: 116920541.
- L-Cystathionine <=> L-Homocysteine. L-Cystathionine + H2O <=> L-Homocysteine + Ammonia + Pyruvate (R01286, EC 4.4.1.13). Catalysed by kynurenine---oxoglutarate transaminase / cysteine-S-conjugate beta-lyase / glutamine---phenylpyruvate transaminase: Kyat (116929659).
- L-Homocysteine <=> L-Methionine. 5-Methyltetrahydrofolate + L-Homocysteine <=> Tetrahydrofolate + L-Methionine (R00946, EC 2.1.1.13). Catalysed by 5-methyltetrahydrofolate--homocysteine methyltransferase: 116934370.
- Cob(II)yrinate a,c diamide <=> Adenosyl cobyrinate a,c diamide. 2 ATP + 2 Cob(II)yrinate a,c diamide + [Reduced NADPH---hemoprotein reductase] <=> 2 Triphosphate + 2 Adenosyl cobyrinate a,c diamide + [Oxidized NADPH---hemoprotein reductase] (R12184, EC 2.5.1.17). Catalysed by cob(I)alamin adenosyltransferase: 116917307.
- 5-Carboxy-2-pentenoyl-CoA <=> (3S)-3-Hydroxyadipyl-CoA. 5-Carboxy-2-pentenoyl-CoA + H2O <=> (3S)-3-Hydroxyadipyl-CoA (R06942, EC 4.2.1.17). Catalysed by enoyl-CoA hydratase: Echs1; enoyl-CoA hydratase / long-chain 3-hydroxyacyl-CoA dehydrogenase: 116935944, 123477457.
- (3S)-3-Hydroxyadipyl-CoA <=> 3-Oxoadipyl-CoA. (3S)-3-Hydroxyadipyl-CoA + NAD+ <=> 3-Oxoadipyl-CoA + NADH + H+ (R06941, EC 1.1.1.35). Catalysed by 3-hydroxyacyl-CoA dehydrogenase: 116920848.
- Oxaloacetate <=> L-Aspartate. L-Aspartate + 2-Oxoglutarate <=> Oxaloacetate + L-Glutamate (R00355, EC 2.6.1.1). Catalysed by aspartate aminotransferase, cytoplasmic: Got1; aspartate aminotransferase, mitochondrial: Got2.
- Pyruvate <=> L-Alanine. L-Alanine + 2-Oxoglutarate <=> Pyruvate + L-Glutamate (R00258, EC 2.6.1.2). Catalysed by alanine transaminase: 116919800.
- Glycine <=> 5-Aminolevulinate. Succinyl-CoA + Glycine <=> 5-Aminolevulinate + CoA + CO2 (R00830, EC 2.3.1.37). Catalysed by 5-aminolevulinate synthase: Alas (116921349).
- 7,8-Dihydroneopterin 3'-triphosphate <=> 6-Carboxy-5,6,7,8-tetrahydropterin. 7,8-Dihydroneopterin 3'-triphosphate + H2O <=> 6-Carboxy-5,6,7,8-tetrahydropterin + Acetaldehyde + Triphosphate (R09959, EC 4.1.2.50). Catalysed by 6-pyruvoyltetrahydropterin/6-carboxytetrahydropterin synthase: purple.
- 2-Oxo-3-hydroxy-4-phosphobutanoate <=> O-Phospho-4-hydroxy-L-threonine. O-Phospho-4-hydroxy-L-threonine + 2-Oxoglutarate <=> 2-Oxo-3-hydroxy-4-phosphobutanoate + L-Glutamate (R05085, EC 2.6.1.52). Catalysed by phosphoserine aminotransferase: 116930269.
- Pyridoxine phosphate <=> Pyridoxal phosphate. Pyridoxine phosphate + Oxygen <=> Hydrogen peroxide + Pyridoxal phosphate (R00278, EC 1.4.3.5). Catalysed by pyridoxamine 5'-phosphate oxidase: 116932380.
- Thiamin monophosphate <=> Thiamine. Thiamin monophosphate + H2O <=> Thiamine + Orthophosphate (R02135, EC 3.1.3.1, 3.1.3.2). Catalysed by alkaline phosphatase: 116920048, 116932349, 116932350; low molecular weight phosphotyrosine protein phosphatase: 116917021.
- Thiamine <=> Thiamin diphosphate. ATP + Thiamine <=> AMP + Thiamin diphosphate (R00619, EC 2.7.6.2). Catalysed by thiamine pyrophosphokinase: 116929376.
- L-Tryptophan <=> Tryptamine. L-Tryptophan <=> Tryptamine + CO2 (R00685, EC 4.1.1.105, 4.1.1.28). Catalysed by aromatic-L-amino-acid/L-tryptophan decarboxylase: 116919686, 116934216.
- Pregnenolone <=> Progesterone. Pregnenolone + NAD+ <=> Progesterone + NADH + H+ (R02216, EC 1.1.1.145, 5.3.3.1). Catalysed by 3beta-hydroxy-Delta5-steroid dehydrogenase / steroid Delta-isomerase: 116926030.
- L-Threonine <=> 2-Oxobutanoate. L-Threonine <=> 2-Oxobutanoate + Ammonia (R00996, EC 4.3.1.19). Catalysed by threonine dehydratase: 116925392.
- L-Cystathionine <=> L-Cysteine. L-Cystathionine + H2O <=> L-Cysteine + Ammonia + 2-Oxobutanoate (R01001, EC 4.4.1.1). Catalysed by cystathionine gamma-lyase: 116917273, 116917283.
- N-Acetyl-D-mannosamine 6-phosphate <=> N-Acetylneuraminate 9-phosphate. N-Acetylneuraminate 9-phosphate + Orthophosphate <=> N-Acetyl-D-mannosamine 6-phosphate + Phosphoenolpyruvate + H2O (R04435, EC 2.5.1.56, 2.5.1.57). Catalysed by sialic acid synthase: NANS (116933060).
- N-Acetylneuraminate <=> CMP-N-acetylneuraminate. CTP + N-Acetylneuraminate <=> Diphosphate + CMP-N-acetylneuraminate (R01117, EC 2.7.7.43). Catalysed by N-acylneuraminate/3-deoxy-D-glycero-D-galacto-nononate cytidylyltransferase: Csas (116924342).
- L-Tyrosine <=> Tyramine. L-Tyrosine <=> Tyramine + CO2 (R00736, EC 4.1.1.28). Catalysed by aromatic-L-amino-acid/L-tryptophan decarboxylase: 116919686, 116934216.
- (2R)-3-Sulfolactate <=> 3-Sulfopyruvate. (2R)-3-Sulfolactate + NAD+ <=> 3-Sulfopyruvate + NADH + H+ (R07136, EC 1.1.1.37). Catalysed by malate dehydrogenase: Mdh1; malate dehydrogenase: Mdh2.
- N-Acetylornithine <=> L-Ornithine. N-Acetylornithine + H2O <=> Acetate + L-Ornithine (R00669, EC 3.5.1.14). Catalysed by aminoacylase: 116924907.
- L-Aspartate <=> beta-Alanine. L-Aspartate <=> beta-Alanine + CO2 (R00489, EC 4.1.1.11, 4.1.1.15). Catalysed by glutamate decarboxylase: Gad1; sulfinoalanine decarboxylase / aspartate 1-decarboxylase: 116921474, black (116931141).
- (GalNAc)2 (GlcA)1 (S)2 <=> (GalNAc)2 (GlcA)1 (S)1. G12336 + H2O <=> G13043 + Sulfate (R07823, EC 3.1.6.12). Catalysed by arylsulfatase B: 116933255.
- Acetoacetate <=> (R)-3-Hydroxybutanoate. (R)-3-Hydroxybutanoate + NAD+ <=> Acetoacetate + NADH + H+ (R01361, EC 1.1.1.30). Catalysed by 3-hydroxybutyrate dehydrogenase: 116930244, 116931539, 116932413, 116932851, 116932852, 123476917.
- L-Serine <=> Pyruvate. L-Serine <=> Pyruvate + Ammonia (R00220, EC 4.3.1.19). Catalysed by threonine dehydratase: 116925392.
- Spermine <=> 3-Aminopropanal. Spermine + Oxygen + H2O <=> Spermidine + 3-Aminopropanal + Hydrogen peroxide (R09076, EC 1.5.3.16). Catalysed by spermine oxidase: 116928123.
- 3-Aminopropanal <=> beta-Alanine. 3-Aminopropanal + NAD+ + H2O <=> beta-Alanine + NADH + H+ (R00904, EC 1.2.1.3, 1.2.1.5). Catalysed by aldehyde dehydrogenase (NAD+): 116921253, Aldh, 116931188, 116932326, 116932752; aldehyde dehydrogenase (NAD(P)+): Aldh-III (116915385); aldehyde dehydrogenase family 9 member A1: 116918997; aldehyde dehydrogenase family 7 member A1: Aldh7A1.
- N-Acetyl-alpha-D-galactosamine 1-phosphate <=> UDP-N-acetyl-D-galactosamine. UTP + N-Acetyl-alpha-D-galactosamine 1-phosphate <=> Diphosphate + UDP-N-acetyl-D-galactosamine (R10183, EC 2.7.7.83). Catalysed by UDP-N-acetylglucosamine/UDP-N-acetylgalactosamine diphosphorylase: 116917865, 123470039.
- 1D-myo-Inositol 1,3,4,5-tetrakisphosphate <=> 1D-myo-Inositol 1,3,4-trisphosphate. 1D-myo-Inositol 1,3,4,5-tetrakisphosphate + H2O <=> 1D-myo-Inositol 1,3,4-trisphosphate + Orthophosphate (R03430, EC 3.1.3.56). Catalysed by inositol polyphosphate 5-phosphatase INPP5J/K: 116921448.
- 1D-myo-Inositol 3-phosphate <=> myo-Inositol. 1D-myo-Inositol 3-phosphate + H2O <=> myo-Inositol + Orthophosphate (R01187, EC 3.1.3.25). Catalysed by myo-inositol-1(or 4)-monophosphatase: 116916754.
- Glycerone <=> Glycerone phosphate. ATP + Glycerone <=> ADP + Glycerone phosphate (R01011, EC 2.7.1.29). Catalysed by triose/dihydroxyacetone kinase / FAD-AMP lyase (cyclizing): 116920089, 116921152.
- (S)-Malate <=> Pyruvate + CO2. (S)-Malate + NADP+ <=> Pyruvate + CO2 + NADPH + H+ (R00216, EC 1.1.1.40). Catalysed by malate dehydrogenase (oxaloacetate-decarboxylating)(NADP+): 116921367.
- Sulfate <=> Adenylyl sulfate. ATP + Sulfate <=> Diphosphate + Adenylyl sulfate (R00529, EC 2.7.7.4). Catalysed by 3'-phosphoadenosine 5'-phosphosulfate synthase: 116922441, 116922445, 116923539.
- Adenylyl sulfate <=> 3'-Phosphoadenylyl sulfate. ATP + Adenylyl sulfate <=> ADP + 3'-Phosphoadenylyl sulfate (R00509, EC 2.7.1.25). Catalysed by 3'-phosphoadenosine 5'-phosphosulfate synthase: 116922441, 116922445, 116923539.
- 2,5-Dioxopentanoate <=> 2-Oxoglutarate. 2,5-Dioxopentanoate + NADP+ + H2O <=> 2-Oxoglutarate + NADPH + H+ (R00264, EC 1.2.1.3). Catalysed by aldehyde dehydrogenase (NAD+): 116921253, Aldh, 116931188, 116932326, 116932752.
- Phenylpyruvate <=> L-Phenylalanine. L-Phenylalanine + 2-Oxoglutarate <=> Phenylpyruvate + L-Glutamate (R00694, EC 2.6.1.1, 2.6.1.5). Catalysed by tyrosine aminotransferase: Tat; aspartate aminotransferase, cytoplasmic: Got1; aspartate aminotransferase, mitochondrial: Got2.
- L-Glutamate 5-semialdehyde <=> L-Glutamate. L-Glutamate 5-semialdehyde + NADP+ + H2O <=> L-Glutamate + NADPH + H+ (R13148, EC 1.2.1.88). Catalysed by 1-pyrroline-5-carboxylate dehydrogenase: P5CDh1 (116918909).
- Sarcosine <=> Glycine. Sarcosine + Tetrahydrofolate + Electron-transferring flavoprotein <=> Glycine + 5,10-Methylenetetrahydrofolate + Reduced electron-transferring flavoprotein (R00611, EC 1.5.8.3). Catalysed by sarcosine dehydrogenase: Sardh (116930444).
- D-Mannose 6-phosphate <=> 3-Deoxy-D-glycero-D-galacto-non-2-ulopyranosonate 9-phosphate. Phosphoenolpyruvate + D-Mannose 6-phosphate + H2O <=> 3-Deoxy-D-glycero-D-galacto-non-2-ulopyranosonate 9-phosphate + Orthophosphate (R11439, EC 2.5.1.132). Catalysed by sialic acid synthase: NANS.
- 3-Deoxy-D-glycero-D-galacto-non-2-ulopyranosonate <=> CMP-3-deoxy-D-glycero-D-galacto-non-2-ulopyranosonate. CTP + 3-Deoxy-D-glycero-D-galacto-non-2-ulopyranosonate <=> Diphosphate + CMP-3-deoxy-D-glycero-D-galacto-non-2-ulopyranosonate (R11441, EC 2.7.7.92). Catalysed by N-acylneuraminate/3-deoxy-D-glycero-D-galacto-nononate cytidylyltransferase: Csas.
- UDP-glucuronate <=> UDP-D-xylose. UDP-glucuronate <=> UDP-D-xylose + CO2 (R01384, EC 4.1.1.35). Catalysed by UDP-glucuronate decarboxylase: Uxs (116917928).
- myo-Inositol <=> D-Glucuronate. myo-Inositol + Oxygen <=> D-Glucuronate + H2O (R01184, EC 1.13.99.1). Catalysed by inositol oxygenase: 116932399.
- N-Acetyl-D-glucosamine <=> N-Acetyl-D-glucosamine 6-phosphate. ATP + N-Acetyl-D-glucosamine <=> ADP + N-Acetyl-D-glucosamine 6-phosphate (R01201, EC 2.7.1.59). Catalysed by N-acetylglucosamine kinase: 116920991, 123472557.
- D-Mannose <=> D-Mannose 6-phosphate. ATP + D-Mannose <=> ADP + D-Mannose 6-phosphate (R01326, EC 2.7.1.1). Catalysed by hexokinase: Hex-A, 116930082.
- N-Acylsphingosine <=> Glucosylceramide. UDP-glucose + N-Acylsphingosine <=> UDP + Glucosylceramide (R01497, EC 2.4.1.80). Catalysed by ceramide glucosyltransferase: 116922112, 123466269.
- Betaine aldehyde <=> Betaine. Betaine aldehyde + NAD+ + H2O <=> Betaine + NADH + 2 H+ (R02565, EC 1.2.1.8). Catalysed by aldehyde dehydrogenase family 7 member A1: Aldh7A1.
- Betaine aldehyde <=> Betaine. Betaine aldehyde + NADP+ + H2O <=> Betaine + NADPH + 2 H+ (R02566, EC 1.2.1.8). Catalysed by aldehyde dehydrogenase family 7 member A1: Aldh7A1.
- Lactosylceramide <=> Globotriaosylceramide. UDP-D-galactose + Lactosylceramide <=> UDP + Globotriaosylceramide (R05960, EC 2.4.1.228). Catalysed by lactosylceramide 4-alpha-galactosyltransferase: 116920953, 116920959, 116920960, 116921665, 116921825, 116925995, 116926000, 116926053, 116926060, 116926826, 116926830, 116926831, 116926836, 116927014, 116927015, 116927016, 116927619, 116928054, 116928377, 116929717, 116931330, 116931449, 116931451, 116934336, 123470428, 123470455.
- Hexadecanoic acid <=> Palmitoyl-CoA. ATP + Hexadecanoic acid + CoA <=> AMP + Palmitoyl-CoA + Diphosphate (R01280, EC 6.2.1.3). Catalysed by long-chain-fatty-acid---CoA ligase: 116925897, 116929305, 116929306, 116929308, 116929844, 116931917, 116933479; long-chain-fatty-acid---CoA ligase: 116918610.
- Ubiquinone + NADH + H+ => Ubiquinol + NAD+. Ubiquinone + NADH + H+ + 4 H+ <=> Ubiquinol + NAD+ + 4 H+ (R11945, EC 7.1.1.2). Catalysed by NADH-ubiquinone oxidoreductase chain 1: ND1 (24147219); NADH-ubiquinone oxidoreductase chain 2: ND2 (24147202); NADH-ubiquinone oxidoreductase chain 3: ND3 (24147209); NADH-ubiquinone oxidoreductase chain 4: ND4 (24147216); NADH-ubiquinone oxidoreductase chain 4L: ND4L (24147192); NADH-ubiquinone oxidoreductase chain 5: ND5 (24147215); NADH-ubiquinone oxidoreductase chain 6: ND6 (24147218); NADH dehydrogenase (ubiquinone) Fe-S protein 1: ND-75 (116930850); NADH dehydrogenase (ubiquinone) Fe-S protein 2: ND-49 (116929665); NADH dehydrogenase (ubiquinone) Fe-S protein 3: 116936681, 123477461; NADH dehydrogenase (ubiquinone) Fe-S protein 8: ND-23 (116928005); NADH dehydrogenase (ubiquinone) flavoprotein 1: ND-51 (116922320); NADH dehydrogenase (ubiquinone) flavoprotein 2: ND-24 (116916535).
- Ubiquinone + Succinate <=> Ubiquinol + Fumarate (R13223, EC 1.3.5.1). Catalysed by succinate dehydrogenase (ubiquinone) flavoprotein subunit: SdhA; succinate dehydrogenase (ubiquinone) iron-sulfur subunit: SdhB.
- D-Ribose 5-phosphate <=> 5-Phospho-alpha-D-ribose 1-diphosphate. ATP + D-Ribose 5-phosphate <=> AMP + 5-Phospho-alpha-D-ribose 1-diphosphate (R01049, EC 2.7.6.1). Catalysed by ribose-phosphate pyrophosphokinase: Prps (116936570).
- (Glc)3 (GlcNAc)2 (Man)9 (PP-Dol)1 + Protein asparagine <=> Dolichyl diphosphate + (Glc)3 (GlcNAc)2 (Man)9 (Asn)1. Protein asparagine + G00008 <=> Dolichyl diphosphate + G00009 (R05976, EC 2.4.99.18). Catalysed by dolichyl-diphosphooligosaccharide---protein glycosyltransferase: Stt3A (116917133), Stt3B (116922667); dolichyl-diphosphooligosaccharide---protein glycosyltransferase subunit 1 (ribophorin I): 116927448; dolichyl-diphosphooligosaccharide---protein glycosyltransferase subunit 2 (ribophorin II): OstDelta (116925558); dolichyl-diphosphooligosaccharide---protein glycosyltransferase subunit DAD1/OST2: Dad1 (116917175); dolichyl-diphosphooligosaccharide---protein glycosyltransferase subunit DDOST/WBP1: Ost48 (116918417).
- ADP + Orthophosphate <=> ATP + H2O. ATP + H2O <=> ADP + Orthophosphate (R00086, EC 3.6.1.5). Catalysed by apyrase: 116927395.
- Malonyl-[acyl-carrier protein] + Hexadecanoyl-[acp] <=> 3-Oxostearoyl-[acp]. Hexadecanoyl-[acp] + Malonyl-[acyl-carrier protein] <=> 3-Oxostearoyl-[acp] + Acyl-carrier protein + CO2 (R07762, EC 2.3.1.179, 2.3.1.199). Catalysed by 3-oxoacyl-[acyl-carrier-protein] synthase II: 116926979, 123474681; elongation of very long chain fatty acids protein 6: Baldspot (116932723).
- Hexadecanoic acid <=> Palmitoyl-CoA. Palmitoyl-CoA + H2O <=> CoA + Hexadecanoic acid (R01274, EC 3.1.2.22). Catalysed by palmitoyl-protein thioesterase: Ppt2 (116919049), Ppt1 (116923059).
- Palmitoyl-CoA + Retinol <=> CoA + Retinyl palmitate (R02367, EC 2.3.1.76). Catalysed by diacylglycerol O-acyltransferase 1: 116919682.
- Retinol <=> Retinal. Retinol + NAD+ <=> Retinal + NADH + H+ (R02124, EC 1.1.1.1, 1.1.1.105). Catalysed by S-(hydroxymethyl)glutathione dehydrogenase / alcohol dehydrogenase: Fdh (116925441); all-trans-retinol dehydrogenase (NAD+): 116928353, 116932344, 116932345, 123475601.
- Retinoate <=> all-trans-4-Hydroxyretinoic acid. Retinoate + [Reduced NADPH---hemoprotein reductase] + Oxygen <=> all-trans-4-Hydroxyretinoic acid + [Oxidized NADPH---hemoprotein reductase] + H2O (R08392, EC 1.14.14.1). Catalysed by cytochrome P450 family 3 subfamily A: 116920246, 116928047, 116928048, 116928049, 116929127, 116929158, 116929172, 116929574, 123475190.
- Links Retinol and Retinyl ester. Acyl-CoA + Retinol <=> CoA + Retinyl ester (R02366, EC 2.3.1.76). Catalysed by diacylglycerol O-acyltransferase 1: 116919682.
- 11-cis-Retinol <=> 11-cis-Retinyl palmitate. Palmitoyl-CoA + 11-cis-Retinol <=> CoA + 11-cis-Retinyl palmitate (R08381, EC 2.3.1.76). Catalysed by diacylglycerol O-acyltransferase 1: 116919682.
- Retinol <=> Retinal. Retinol + NADP+ <=> Retinal + NADPH + H+ (R08379, EC 1.1.1.300). Catalysed by dehydrogenase/reductase SDR family member 4: Dhrs4 (116916745), 116927162, 116927163; retinol dehydrogenase 12: 116915436, 116917955, 116918523, 116919088, 116926533.
